Transport, intercellular in an organism or community that the file does not name
Subsystem of pairedModel_3B05_Kbase.sbml_I3M17_Kbase (ashi198/FBA_analysis), a genome-scale metabolic model of an organism or community that the file does not name. It holds 200 reactions.
The model file names no subsystems; reactions are grouped by the subsystem or pathway that their identifiers have in BiGG, VMH, KEGG or MetaCyc, so a group may be only a fragment of its pathway.

1. 3B05_Kbase.sbml_IEX_cpd00067[u]tr
   H plus [extracellular space] <-> H+ [compartment u]

2. 3B05_Kbase.sbml_IEX_cpd00106[u]tr
   Fumarate [extracellular space] <-> Fumarate [compartment u]

3. I3M17_Kbase.sbml_IEX_cpd00106[u]tr
   Fumarate [extracellular space] <-> Fumarate [compartment u]

4. 3B05_Kbase.sbml_IEX_cpd00064[u]tr
   Ornithine [extracellular space] <-> Ornithine [compartment u]

5. I3M17_Kbase.sbml_IEX_cpd00064[u]tr
   Ornithine [extracellular space] <-> Ornithine [compartment u]

6. 3B05_Kbase.sbml_IEX_cpd00036[u]tr
   Succinate [extracellular space] <-> Succinate [compartment u]

7. I3M17_Kbase.sbml_IEX_cpd00036[u]tr
   Succinate [extracellular space] <-> Succinate [compartment u]

8. 3B05_Kbase.sbml_IEX_cpd04097[u]tr
   Pb [extracellular space] <-> Pb [compartment u]

9. I3M17_Kbase.sbml_IEX_cpd04097[u]tr
   Pb [extracellular space] <-> Pb [compartment u]

10. 3B05_Kbase.sbml_IEX_cpd00154[u]tr
   Xylose [extracellular space] <-> Xylose [compartment u]

11. I3M17_Kbase.sbml_IEX_cpd00154[u]tr
   Xylose [extracellular space] <-> Xylose [compartment u]

12. 3B05_Kbase.sbml_IEX_cpd00012[u]tr
   PPi [extracellular space] <-> PPi [compartment u]

13. 3B05_Kbase.sbml_IEX_cpd01030[u]tr
   Salicin [extracellular space] <-> Salicin [compartment u]

14. 3B05_Kbase.sbml_IEX_cpd00129[u]tr
   L Proline [extracellular space] <-> L-Proline [compartment u]

15. I3M17_Kbase.sbml_IEX_cpd00129[u]tr
   L Proline [extracellular space] <-> L-Proline [compartment u]

16. 3B05_Kbase.sbml_IEX_cpd00971[u]tr
   Na plus [extracellular space] <-> Na+ [compartment u]

17. 3B05_Kbase.sbml_IEX_cpd01012[u]tr
   Cd2 plus [extracellular space] <-> Cd2+ [compartment u]

18. I3M17_Kbase.sbml_IEX_cpd01012[u]tr
   Cd2 plus [extracellular space] <-> Cd2+ [compartment u]

19. 3B05_Kbase.sbml_IEX_cpd00635[u]tr
   Cbl [extracellular space] <-> Cbl [compartment u]

20. I3M17_Kbase.sbml_IEX_cpd00635[u]tr
   Cbl [extracellular space] <-> Cbl [compartment u]

21. 3B05_Kbase.sbml_IEX_cpd00246[u]tr
   Inosine [extracellular space] <-> Inosine [compartment u]

22. I3M17_Kbase.sbml_IEX_cpd00246[u]tr
   Inosine [extracellular space] <-> Inosine [compartment u]

23. 3B05_Kbase.sbml_IEX_cpd00276[u]tr
   GLUM [extracellular space] <-> GLUM [compartment u]

24. 3B05_Kbase.sbml_IEX_cpd00082[u]tr
   D Fructose [extracellular space] <-> D-Fructose [compartment u]

25. 3B05_Kbase.sbml_IEX_cpd00001[u]tr
   H2O [extracellular space] <-> H2O [compartment u]

26. 3B05_Kbase.sbml_IEX_cpd00023[u]tr
   L Glutamate [extracellular space] <-> L-Glutamate [compartment u]

27. I3M17_Kbase.sbml_IEX_cpd00023[u]tr
   L Glutamate [extracellular space] <-> L-Glutamate [compartment u]

28. 3B05_Kbase.sbml_IEX_cpd15560[u]tr
   Ubiquinone 8 [extracellular space] <-> Ubiquinone-8 [compartment u]

29. 3B05_Kbase.sbml_IEX_cpd15561[u]tr
   Ubiquinol 8 [extracellular space] <-> Ubiquinol-8 [compartment u]

30. 3B05_Kbase.sbml_IEX_cpd00073[u]tr
   Urea [extracellular space] <-> Urea [compartment u]

31. 3B05_Kbase.sbml_IEX_cpd00367[u]tr
   Cytidine [extracellular space] <-> Cytidine [compartment u]

32. I3M17_Kbase.sbml_IEX_cpd00367[u]tr
   Cytidine [extracellular space] <-> Cytidine [compartment u]

33. 3B05_Kbase.sbml_IEX_cpd00063[u]tr
   Ca2 plus [extracellular space] <-> Ca2+ [compartment u]

34. I3M17_Kbase.sbml_IEX_cpd00063[u]tr
   Ca2 plus [extracellular space] <-> Ca2+ [compartment u]

35. 3B05_Kbase.sbml_IEX_cpd00058[u]tr
   Cu2 plus [extracellular space] <-> Cu2+ [compartment u]

36. I3M17_Kbase.sbml_IEX_cpd00058[u]tr
   Cu2 plus [extracellular space] <-> Cu2+ [compartment u]

37. 3B05_Kbase.sbml_IEX_cpd00107[u]tr
   L Leucine [extracellular space] <-> L-Leucine [compartment u]

38. I3M17_Kbase.sbml_IEX_cpd00107[u]tr
   L Leucine [extracellular space] <-> L-Leucine [compartment u]

39. 3B05_Kbase.sbml_IEX_cpd00184[u]tr
   Thymidine [extracellular space] <-> Thymidine [compartment u]

40. I3M17_Kbase.sbml_IEX_cpd00184[u]tr
   Thymidine [extracellular space] <-> Thymidine [compartment u]

41. 3B05_Kbase.sbml_IEX_cpd00314[u]tr
   D Mannitol [extracellular space] <-> D-Mannitol [compartment u]

42. 3B05_Kbase.sbml_IEX_cpd01017[u]tr
   Cys Gly [extracellular space] <-> Cys-Gly [compartment u]

43. 3B05_Kbase.sbml_IEX_cpd00797[u]tr
   R 3 Hydroxybutanoate [extracellular space] <-> (R)-3-Hydroxybutanoate [compartment u]

44. 3B05_Kbase.sbml_IEX_cpd00013[u]tr
   NH3 [extracellular space] <-> NH3 [compartment u]

45. 3B05_Kbase.sbml_IEX_cpd00051[u]tr
   L Arginine [extracellular space] <-> L-Arginine [compartment u]

46. I3M17_Kbase.sbml_IEX_cpd00051[u]tr
   L Arginine [extracellular space] <-> L-Arginine [compartment u]

47. 3B05_Kbase.sbml_IEX_cpd00244[u]tr
   Ni2 plus [extracellular space] <-> Ni2+ [compartment u]

48. 3B05_Kbase.sbml_IEX_cpd00308[u]tr
   Malonate [extracellular space] <-> Malonate [compartment u]

49. 3B05_Kbase.sbml_IEX_cpd00179[u]tr
   Maltose [extracellular space] <-> Maltose [compartment u]

50. 3B05_Kbase.sbml_IEX_cpd00205[u]tr
   K plus [extracellular space] <-> K+ [compartment u]

51. 3B05_Kbase.sbml_IEX_cpd00009[u]tr
   Phosphate [extracellular space] <-> Phosphate [compartment u]

52. 3B05_Kbase.sbml_IEX_cpd00438[u]tr
   Deoxyadenosine [extracellular space] <-> Deoxyadenosine [compartment u]

53. I3M17_Kbase.sbml_IEX_cpd00438[u]tr
   Deoxyadenosine [extracellular space] <-> Deoxyadenosine [compartment u]

54. 3B05_Kbase.sbml_IEX_cpd00034[u]tr
   Zn2 plus [extracellular space] <-> Zn2+ [compartment u]

55. I3M17_Kbase.sbml_IEX_cpd00034[u]tr
   Zn2 plus [extracellular space] <-> Zn2+ [compartment u]

56. 3B05_Kbase.sbml_IEX_cpd00249[u]tr
   Uridine [extracellular space] <-> Uridine [compartment u]

57. I3M17_Kbase.sbml_IEX_cpd00249[u]tr
   Uridine [extracellular space] <-> Uridine [compartment u]

58. 3B05_Kbase.sbml_IEX_cpd00119[u]tr
   L Histidine [extracellular space] <-> L-Histidine [compartment u]

59. I3M17_Kbase.sbml_IEX_cpd00119[u]tr
   L Histidine [extracellular space] <-> L-Histidine [compartment u]

60. 3B05_Kbase.sbml_IEX_cpd00076[u]tr
   Sucrose [extracellular space] <-> Sucrose [compartment u]

61. 3B05_Kbase.sbml_IEX_cpd01171[u]tr
   Dulcose [extracellular space] <-> Dulcose [compartment u]

62. 3B05_Kbase.sbml_IEX_cpd00210[u]tr
   Taurine [extracellular space] <-> Taurine [compartment u]

63. 3B05_Kbase.sbml_IEX_cpd00264[u]tr
   Spermidine [extracellular space] <-> Spermidine [compartment u]

64. I3M17_Kbase.sbml_IEX_cpd00264[u]tr
   Spermidine [extracellular space] <-> Spermidine [compartment u]

65. 3B05_Kbase.sbml_IEX_cpd00644[u]tr
   PAN [extracellular space] <-> PAN [compartment u]

66. I3M17_Kbase.sbml_IEX_cpd00644[u]tr
   PAN [extracellular space] <-> PAN [compartment u]

67. 3B05_Kbase.sbml_IEX_cpd00041[u]tr
   L Aspartate [extracellular space] <-> L-Aspartate [compartment u]

68. I3M17_Kbase.sbml_IEX_cpd00041[u]tr
   L Aspartate [extracellular space] <-> L-Aspartate [compartment u]

69. 3B05_Kbase.sbml_IEX_cpd00122[u]tr
   N Acetyl D glucosamine [extracellular space] <-> N-Acetyl-D-glucosamine [compartment u]

70. 3B05_Kbase.sbml_IEX_cpd00039[u]tr
   L Lysine [extracellular space] <-> L-Lysine [compartment u]

71. I3M17_Kbase.sbml_IEX_cpd00039[u]tr
   L Lysine [extracellular space] <-> L-Lysine [compartment u]

72. 3B05_Kbase.sbml_IEX_cpd03696[u]tr
   Ursin [extracellular space] <-> Ursin [compartment u]

73. 3B05_Kbase.sbml_IEX_cpd00118[u]tr
   Putrescine [extracellular space] <-> Putrescine [compartment u]

74. I3M17_Kbase.sbml_IEX_cpd00118[u]tr
   Putrescine [extracellular space] <-> Putrescine [compartment u]

75. 3B05_Kbase.sbml_IEX_cpd00309[u]tr
   XAN [extracellular space] <-> XAN [compartment u]

76. 3B05_Kbase.sbml_IEX_cpd01262[u]tr
   Amylotriose [extracellular space] <-> Amylotriose [compartment u]

77. 3B05_Kbase.sbml_IEX_cpd00588[u]tr
   Sorbitol [extracellular space] <-> Sorbitol [compartment u]

78. 3B05_Kbase.sbml_IEX_cpd00028[u]tr
   Heme [extracellular space] <-> Heme [compartment u]

79. I3M17_Kbase.sbml_IEX_cpd00028[u]tr
   Heme [extracellular space] <-> Heme [compartment u]

80. 3B05_Kbase.sbml_IEX_cpd00307[u]tr
   Cytosine [extracellular space] <-> Cytosine [compartment u]

81. 3B05_Kbase.sbml_IEX_cpd00254[u]tr
   Mg [extracellular space] <-> Mg [compartment u]

82. I3M17_Kbase.sbml_IEX_cpd00254[u]tr
   Mg [extracellular space] <-> Mg [compartment u]

83. 3B05_Kbase.sbml_IEX_cpd00130[u]tr
   L Malate [extracellular space] <-> L-Malate [compartment u]

84. 3B05_Kbase.sbml_IEX_cpd00138[u]tr
   D Mannose [extracellular space] <-> D-Mannose [compartment u]

85. 3B05_Kbase.sbml_IEX_cpd00142[u]tr
   Acetoacetate [extracellular space] <-> Acetoacetate [compartment u]

86. 3B05_Kbase.sbml_IEX_cpd00211[u]tr
   Butyrate [extracellular space] <-> Butyrate [compartment u]

87. 3B05_Kbase.sbml_IEX_cpd01048[u]tr
   Arsenate [extracellular space] <-> Arsenate [compartment u]

88. 3B05_Kbase.sbml_IEX_cpd00540[u]tr
   BET [extracellular space] <-> BET [compartment u]

89. 3B05_Kbase.sbml_IEX_cpd00048[u]tr
   Sulfate [extracellular space] <-> Sulfate [compartment u]

90. I3M17_Kbase.sbml_IEX_cpd00048[u]tr
   Sulfate [extracellular space] <-> Sulfate [compartment u]

91. 3B05_Kbase.sbml_IEX_cpd10516[u]tr
   fe3 [extracellular space] <-> fe3 [compartment u]

92. I3M17_Kbase.sbml_IEX_cpd10516[u]tr
   fe3 [extracellular space] <-> fe3 [compartment u]

93. 3B05_Kbase.sbml_IEX_cpd00149[u]tr
   Co2 plus [extracellular space] <-> Co2+ [compartment u]

94. I3M17_Kbase.sbml_IEX_cpd00149[u]tr
   Co2 plus [extracellular space] <-> Co2+ [compartment u]

95. 3B05_Kbase.sbml_IEX_cpd00311[u]tr
   Guanosine [extracellular space] <-> Guanosine [compartment u]

96. 3B05_Kbase.sbml_IEX_cpd00099[u]tr
   Cl [extracellular space] <-> Cl- [compartment u]

97. I3M17_Kbase.sbml_IEX_cpd00099[u]tr
   Cl [extracellular space] <-> Cl- [compartment u]

98. 3B05_Kbase.sbml_IEX_cpd00024[u]tr
   2 Oxoglutarate [extracellular space] <-> 2-Oxoglutarate [compartment u]

99. 3B05_Kbase.sbml_IEX_cpd00531[u]tr
   Hg2 plus [extracellular space] <-> Hg2+ [compartment u]

100. I3M17_Kbase.sbml_IEX_cpd00531[u]tr
   Hg2 plus [extracellular space] <-> Hg2+ [compartment u]

101. 3B05_Kbase.sbml_IEX_cpd00162[u]tr
   Aminoethanol [extracellular space] <-> Aminoethanol [compartment u]

102. 3B05_Kbase.sbml_IEX_cpd00027[u]tr
   D Glucose [extracellular space] <-> D-Glucose [compartment u]

103. I3M17_Kbase.sbml_IEX_cpd00027[u]tr
   D Glucose [extracellular space] <-> D-Glucose [compartment u]

104. 3B05_Kbase.sbml_IEX_cpd00794[u]tr
   TRHL [extracellular space] <-> TRHL [compartment u]

105. 3B05_Kbase.sbml_IEX_cpd01329[u]tr
   Maltohexaose [extracellular space] <-> Maltohexaose [compartment u]

106. 3B05_Kbase.sbml_IEX_cpd00322[u]tr
   L Isoleucine [extracellular space] <-> L-Isoleucine [compartment u]

107. I3M17_Kbase.sbml_IEX_cpd00322[u]tr
   L Isoleucine [extracellular space] <-> L-Isoleucine [compartment u]

108. 3B05_Kbase.sbml_IEX_cpd00007[u]tr
   O2 [extracellular space] <-> O2 [compartment u]

109. 3B05_Kbase.sbml_IEX_cpd03424[u]tr
   Vitamin B12 [extracellular space] <-> Vitamin B12 [compartment u]

110. I3M17_Kbase.sbml_IEX_cpd03424[u]tr
   Vitamin B12 [extracellular space] <-> Vitamin B12 [compartment u]

111. 3B05_Kbase.sbml_IEX_cpd00098[u]tr
   Choline [extracellular space] <-> Choline [compartment u]

112. I3M17_Kbase.sbml_IEX_cpd00098[u]tr
   Choline [extracellular space] <-> Choline [compartment u]

113. 3B05_Kbase.sbml_IEX_cpd00092[u]tr
   Uracil [extracellular space] <-> Uracil [compartment u]

114. 3B05_Kbase.sbml_IEX_cpd04098[u]tr
   Arsenite [extracellular space] <-> Arsenite [compartment u]

115. 3B05_Kbase.sbml_IEX_cpd00053[u]tr
   L Glutamine [extracellular space] <-> L-Glutamine [compartment u]

116. I3M17_Kbase.sbml_IEX_cpd00053[u]tr
   L Glutamine [extracellular space] <-> L-Glutamine [compartment u]

117. 3B05_Kbase.sbml_IEX_cpd00156[u]tr
   L Valine [extracellular space] <-> L-Valine [compartment u]

118. I3M17_Kbase.sbml_IEX_cpd00156[u]tr
   L Valine [extracellular space] <-> L-Valine [compartment u]

119. 3B05_Kbase.sbml_IEX_cpd00116[u]tr
   Methanol [extracellular space] <-> Methanol [compartment u]

120. I3M17_Kbase.sbml_IEX_cpd00116[u]tr
   Methanol [extracellular space] <-> Methanol [compartment u]

121. 3B05_Kbase.sbml_IEX_cpd00305[u]tr
   Thiamin [extracellular space] <-> Thiamin [compartment u]

122. I3M17_Kbase.sbml_IEX_cpd00305[u]tr
   Thiamin [extracellular space] <-> Thiamin [compartment u]

123. 3B05_Kbase.sbml_IEX_cpd00011[u]tr
   CO2 [extracellular space] <-> CO2 [compartment u]

124. 3B05_Kbase.sbml_IEX_cpd00128[u]tr
   Adenine [extracellular space] <-> Adenine [compartment u]

125. 3B05_Kbase.sbml_IEX_cpd15574[u]tr
   tungstate [extracellular space] <-> tungstate [compartment u]

126. 3B05_Kbase.sbml_IEX_cpd00100[u]tr
   Glycerol [extracellular space] <-> Glycerol [compartment u]

127. I3M17_Kbase.sbml_IEX_cpd00100[u]tr
   Glycerol [extracellular space] <-> Glycerol [compartment u]

128. 3B05_Kbase.sbml_IEX_cpd00166[u]tr
   Calomide [extracellular space] <-> Calomide [compartment u]

129. I3M17_Kbase.sbml_IEX_cpd00166[u]tr
   Calomide [extracellular space] <-> Calomide [compartment u]

130. 3B05_Kbase.sbml_IEX_cpd00731[u]tr
   Ala [extracellular space] <-> Ala-Ala [compartment u]

131. 3B05_Kbase.sbml_IEX_cpd27384[u]tr
   Li plus [extracellular space] <-> LITHIUM ION [compartment u]

132. 3B05_Kbase.sbml_IEX_cpd03453[u]tr
   Enterobactin [extracellular space] <-> Enterobactin [compartment u]

133. I3M17_Kbase.sbml_IEX_cpd03453[u]tr
   Enterobactin [extracellular space] <-> Enterobactin [compartment u]

134. 3B05_Kbase.sbml_IEX_cpd03726[u]tr
   Fe enterochlin [extracellular space] <-> Fe-enterochlin [compartment u]

135. I3M17_Kbase.sbml_IEX_cpd03726[u]tr
   Fe enterochlin [extracellular space] <-> Fe-enterochlin [compartment u]

136. 3B05_Kbase.sbml_IEX_cpd00033[u]tr
   Glycine [extracellular space] <-> Glycine [compartment u]

137. I3M17_Kbase.sbml_IEX_cpd00033[u]tr
   Glycine [extracellular space] <-> Glycine [compartment u]

138. 3B05_Kbase.sbml_IEX_cpd00104[u]tr
   BIOT [extracellular space] <-> BIOT [compartment u]

139. I3M17_Kbase.sbml_IEX_cpd00104[u]tr
   BIOT [extracellular space] <-> BIOT [compartment u]

140. 3B05_Kbase.sbml_IEX_cpd00393[u]tr
   Folate [extracellular space] <-> Folate [compartment u]

141. I3M17_Kbase.sbml_IEX_cpd00393[u]tr
   Folate [extracellular space] <-> Folate [compartment u]

142. 3B05_Kbase.sbml_IEX_cpd00017[u]tr
   S Adenosyl L methionine [extracellular space] <-> S-Adenosyl-L-methionine [compartment u]

143. I3M17_Kbase.sbml_IEX_cpd00017[u]tr
   S Adenosyl L methionine [extracellular space] <-> S-Adenosyl-L-methionine [compartment u]

144. 3B05_Kbase.sbml_IEX_cpd00218[u]tr
   Niacin [extracellular space] <-> Niacin [compartment u]

145. I3M17_Kbase.sbml_IEX_cpd00218[u]tr
   Niacin [extracellular space] <-> Niacin [compartment u]

146. 3B05_Kbase.sbml_IEX_cpd00060[u]tr
   L Methionine [extracellular space] <-> L-Methionine [compartment u]

147. I3M17_Kbase.sbml_IEX_cpd00060[u]tr
   L Methionine [extracellular space] <-> L-Methionine [compartment u]

148. 3B05_Kbase.sbml_IEX_cpd00035[u]tr
   L Alanine [extracellular space] <-> L-Alanine [compartment u]

149. I3M17_Kbase.sbml_IEX_cpd00035[u]tr
   L Alanine [extracellular space] <-> L-Alanine [compartment u]

150. 3B05_Kbase.sbml_IEX_cpd00220[u]tr
   Riboflavin [extracellular space] <-> Riboflavin [compartment u]

151. I3M17_Kbase.sbml_IEX_cpd00220[u]tr
   Riboflavin [extracellular space] <-> Riboflavin [compartment u]

152. 3B05_Kbase.sbml_IEX_cpd00054[u]tr
   L Serine [extracellular space] <-> L-Serine [compartment u]

153. I3M17_Kbase.sbml_IEX_cpd00054[u]tr
   L Serine [extracellular space] <-> L-Serine [compartment u]

154. 3B05_Kbase.sbml_IEX_cpd00161[u]tr
   L Threonine [extracellular space] <-> L-Threonine [compartment u]

155. I3M17_Kbase.sbml_IEX_cpd00161[u]tr
   L Threonine [extracellular space] <-> L-Threonine [compartment u]

156. 3B05_Kbase.sbml_IEX_cpd00084[u]tr
   L Cysteine [extracellular space] <-> L-Cysteine [compartment u]

157. I3M17_Kbase.sbml_IEX_cpd00084[u]tr
   L Cysteine [extracellular space] <-> L-Cysteine [compartment u]

158. 3B05_Kbase.sbml_IEX_cpd00069[u]tr
   L Tyrosine [extracellular space] <-> L-Tyrosine [compartment u]

159. I3M17_Kbase.sbml_IEX_cpd00069[u]tr
   L Tyrosine [extracellular space] <-> L-Tyrosine [compartment u]

160. 3B05_Kbase.sbml_IEX_cpd00215[u]tr
   Pyridoxal [extracellular space] <-> Pyridoxal [compartment u]

161. I3M17_Kbase.sbml_IEX_cpd00215[u]tr
   Pyridoxal [extracellular space] <-> Pyridoxal [compartment u]

162. 3B05_Kbase.sbml_IEX_cpd00065[u]tr
   L Tryptophan [extracellular space] <-> L-Tryptophan [compartment u]

163. I3M17_Kbase.sbml_IEX_cpd00065[u]tr
   L Tryptophan [extracellular space] <-> L-Tryptophan [compartment u]

164. 3B05_Kbase.sbml_IEX_cpd00132[u]tr
   L Asparagine [extracellular space] <-> L-Asparagine [compartment u]

165. I3M17_Kbase.sbml_IEX_cpd00132[u]tr
   L Asparagine [extracellular space] <-> L-Asparagine [compartment u]

166. 3B05_Kbase.sbml_IEX_cpd00066[u]tr
   L Phenylalanine [extracellular space] <-> L-Phenylalanine [compartment u]

167. I3M17_Kbase.sbml_IEX_cpd00066[u]tr
   L Phenylalanine [extracellular space] <-> L-Phenylalanine [compartment u]

168. 3B05_Kbase.sbml_IEX_cpd00159[u]tr
   L Lactate [extracellular space] <-> L-Lactate [compartment u]

169. I3M17_Kbase.sbml_IEX_cpd00159[u]tr
   L Lactate [extracellular space] <-> L-Lactate [compartment u]

170. 3B05_Kbase.sbml_IEX_cpd15311[u]tr
   1 2 Diacyl sn glycerol dioctadecanoyl [extracellular space] <-> 1,2-Diacyl-sn-glycerol dioctadecanoyl [compartment u]

171. I3M17_Kbase.sbml_IEX_cpd15311[u]tr
   1 2 Diacyl sn glycerol dioctadecanoyl [extracellular space] <-> 1,2-Diacyl-sn-glycerol dioctadecanoyl [compartment u]

172. 3B05_Kbase.sbml_IEX_cpd00030[u]tr
   Mn2 plus [extracellular space] <-> Mn2+ [compartment u]

173. I3M17_Kbase.sbml_IEX_cpd00030[u]tr
   Mn2 plus [extracellular space] <-> Mn2+ [compartment u]

174. I3M17_Kbase.sbml_IEX_cpd00067[u]tr
   H plus [extracellular space] <-> H+ [compartment u]

175. I3M17_Kbase.sbml_IEX_cpd00182[u]tr
   Adenosine [extracellular space] <-> Adenosine [compartment u]

176. I3M17_Kbase.sbml_IEX_cpd00075[u]tr
   Nitrite [extracellular space] <-> Nitrite [compartment u]

177. I3M17_Kbase.sbml_IEX_cpd00412[u]tr
   Deoxyuridine [extracellular space] <-> Deoxyuridine [compartment u]

178. I3M17_Kbase.sbml_IEX_cpd00001[u]tr
   H2O [extracellular space] <-> H2O [compartment u]

179. I3M17_Kbase.sbml_IEX_cpd00971[u]tr
   Na plus [extracellular space] <-> Na+ [compartment u]

180. I3M17_Kbase.sbml_IEX_cpd15560[u]tr
   Ubiquinone 8 [extracellular space] <-> Ubiquinone-8 [compartment u]

181. I3M17_Kbase.sbml_IEX_cpd15561[u]tr
   Ubiquinol 8 [extracellular space] <-> Ubiquinol-8 [compartment u]

182. I3M17_Kbase.sbml_IEX_cpd00222[u]tr
   GLCN [extracellular space] <-> GLCN [compartment u]

183. I3M17_Kbase.sbml_IEX_cpd00013[u]tr
   NH3 [extracellular space] <-> NH3 [compartment u]

184. I3M17_Kbase.sbml_IEX_cpd00205[u]tr
   K plus [extracellular space] <-> K+ [compartment u]

185. I3M17_Kbase.sbml_IEX_cpd00355[u]tr
   Nicotinamide ribonucleotide [extracellular space] <-> Nicotinamide ribonucleotide [compartment u]

186. I3M17_Kbase.sbml_IEX_cpd00009[u]tr
   Phosphate [extracellular space] <-> Phosphate [compartment u]

187. I3M17_Kbase.sbml_IEX_cpd00654[u]tr
   Deoxycytidine [extracellular space] <-> Deoxycytidine [compartment u]

188. I3M17_Kbase.sbml_IEX_cpd00277[u]tr
   Deoxyguanosine [extracellular space] <-> Deoxyguanosine [compartment u]

189. I3M17_Kbase.sbml_IEX_cpd00164[u]tr
   Glucuronate [extracellular space] <-> Glucuronate [compartment u]

190. I3M17_Kbase.sbml_IEX_cpd03279[u]tr
   Deoxyinosine [extracellular space] <-> Deoxyinosine [compartment u]

191. I3M17_Kbase.sbml_IEX_cpd00280[u]tr
   D Galacturonate [extracellular space] <-> D-Galacturonate [compartment u]

192. I3M17_Kbase.sbml_IEX_cpd10515[u]tr
   Fe2 plus [extracellular space] <-> Fe2+ [compartment u]

193. I3M17_Kbase.sbml_IEX_cpd00386[u]tr
   D Malate [extracellular space] <-> D-Malate [compartment u]

194. I3M17_Kbase.sbml_IEX_cpd00209[u]tr
   Nitrate [extracellular space] <-> Nitrate [compartment u]

195. I3M17_Kbase.sbml_IEX_cpd00751[u]tr
   L Fucose [extracellular space] <-> L-Fucose [compartment u]

196. I3M17_Kbase.sbml_IEX_cpd00007[u]tr
   O2 [extracellular space] <-> O2 [compartment u]

197. I3M17_Kbase.sbml_IEX_cpd00011[u]tr
   CO2 [extracellular space] <-> CO2 [compartment u]

198. I3M17_Kbase.sbml_IEX_cpd03847[u]tr
   Myristic acid [extracellular space] <-> Myristic acid [compartment u]

199. I3M17_Kbase.sbml_IEX_cpd15269[u]tr
   octadecenoate [extracellular space] <-> octadecenoate [compartment u]

200. I3M17_Kbase.sbml_IEX_cpd01741[u]tr
   ddca [extracellular space] <-> ddca [compartment u]